Stickland reaction in Clostridioides difficile CD37
Subsystem of AGORA2 Clostridioides difficile CD37, a genome-scale metabolic model of Clostridioides difficile CD37, version 2.01. It holds 5 reactions.

1. Betaine reductase, EC 1.21.4.4
   glycine betaine + 2 H+ + NADH + phosphate -> Acetyl phosphate + H2O + NAD+ + trimethylamine  (cytosol)

2. Glycine reductase, EC 1.21.4.2
   Glycine + 2 H+ + NADH + phosphate -> Acetyl phosphate + H2O + NAD+ + Ammonium  (cytosol)

3. L-isoleucine Stickland reaction, second step
   3-methyl-2-oxopentanoate + H2O + NAD+ -> 2-methylbutyrate + CO2 + H+ + NADH  (cytosol)

4. L-leucine Stickland reaction, second step
   4-methyl-2-oxopentanoate + H2O + NAD+ -> CO2 + H+ + Isovalerate, 3-Methylbutanoate + NADH  (cytosol)

5. L-valine Stickland reaction, second step
   3-methyl-2-oxobutanoate + H2O + NAD+ -> CO2 + H+ + Isobutyrate, 2-Methylpropanoate + NADH  (cytosol)